One subsystem of Path2Models BMID000000140379, a genome-scale metabolic model of Bacillus subtilis (strain BSn5): 3 reactions and 2 genes.
The model assigns no subsystems; reactions are grouped by the KEGG pathway of their KEGG reaction, so a group may be only a fragment of its pathway. Arrows are two-way because the pipeline did not curate directions.

1. retinol:NAD+ oxidoreductase, EC 1.1.1.1, 1.1.1.105
   H(+) + NADH(2-) + retinal <=> all-trans-retinol + NAD(+)  (intracellular)
   Genes: BSn5_04190

2. retinol: NADP+ oxidoreductase, EC 1.1.1.-, 1.1.1.105, 1.1.1.300
   H(+) + retinal + NADPH <=> all-trans-retinol + NADP(+)  (intracellular)
   Genes: BSn5_04190

3. retinyl-palmitate palmitohydrolase, EC 3.1.1.-, 3.1.1.1, 3.1.1.13, 3.1.1.21, 3.1.1.3, 3.1.1.64
   H2O + all-trans-retinyl palmitate <=> H(+) + palmitate + all-trans-retinol  (intracellular)
   Genes: MetaCyc_GHCY_1569_MONOMER

Subsystem: Retinol metabolism